6-gingerol analog biosynthesis (engineered) in an organism or community that the file does not name
Subsystem of GCA_000011065.1 (dienerlab/2026_strain_course), a genome-scale metabolic model of an organism or community that the file does not name. It holds 44 reactions and 5 genes.

1. Butanoate:CoA ligase (AMP-forming) (rxn00873_c0), EC 6.2.1.2, 6.2.1.3
   ATP + CoA + Butyrate → H+ + AMP + PPi + Butyryl-CoA  (cytosol)
   Genes: AE015928_1_2842 or AE015928_1_3641 or AE015928_1_3855
   KEGG R01176; MetaNetX MNXR106852

2. Palmitate:CoA ligase (AMP-forming) (rxn00947_c0), EC 6.2.1.2, 6.2.1.3
   ATP + CoA + Palmitate → H+ + AMP + PPi + Palmitoyl-CoA  (cytosol)
   Genes: AE015928_1_2842 or AE015928_1_3641 or AE015928_1_3855
   KEGG R01280; MetaNetX MNXR99153

3. acyl-CoA oxidase (hexadecanoyl-CoA), peroxisomal (rxn09476_c0), EC 1.3.3.6
   O2 + Palmitoyl-CoA → H2O2 + (2E)-Hexadecenoyl-CoA  (cytosol)
   Genes: AE015928_1_1935

4. 4-Coumarate:CoA ligase (AMP-forming) (rxn01182_c0), EC 6.2.1.12
   ATP + CoA + 4-Coumarate → H+ + AMP + PPi + 4-Coumaroyl-CoA  (cytosol)
   Genes: AE015928_1_2987
   KEGG R01616; MetaNetX MNXR94998

5. Caffeate:CoA ligase (AMP-forming) (rxn01427_c0), EC 6.2.1.12
   ATP + CoA + Caffeate → H+ + AMP + PPi + Caffeoyl-CoA  (cytosol)
   Genes: AE015928_1_2987
   KEGG R01943; MetaNetX MNXR96446

6. Ferulate:CoA ligase (AMP-forming) (rxn01571_c0), EC 6.2.1.34
   ATP + CoA + Ferulate → H+ + AMP + PPi + Feruloyl-CoA  (cytosol)
   Genes: AE015928_1_2842 or AE015928_1_2987
   KEGG R02194; MetaNetX MNXR99582

7. Sinapate:CoA ligase (AMP-forming) (rxn01590_c0), EC 6.2.1.12
   ATP + CoA + Sinapate → H+ + AMP + PPi + Sinapoyl-CoA  (cytosol)
   Genes: AE015928_1_2987
   KEGG R02221; MetaNetX MNXR107386

8. trans-Cinnamate:CoA ligase (AMP-forming) (rxn01613_c0), EC 6.2.1.12
   ATP + CoA + (E)-Cinnamate → H+ + AMP + PPi + Cinnamoyl-CoA  (cytosol)
   Genes: AE015928_1_2987
   KEGG R02255; MetaNetX MNXR107411

9. 4-coumarate:CoA ligase (AMP-forming) (rxn04437_c0), EC 6.2.1.12
   ATP + CoA + 5-Hydroxyferulate → AMP + PPi + 5-Hydroxyferuloyl-CoA  (cytosol)
   Genes: AE015928_1_2987
   KEGG R06583; MetaNetX MNXR110369

10. FACOAL140(ISO) (rxn05247_c0), EC 6.2.1.2, 6.2.1.3
   ATP + CoA + fa1 → AMP + PPi + fa1coa  (cytosol)
   Genes: AE015928_1_2842 or AE015928_1_3641 or AE015928_1_3855

11. FACOAL150(anteiso) (rxn05248_c0), EC 6.2.1.2, 6.2.1.3
   ATP + CoA + fa4 → AMP + PPi + fa4coa  (cytosol)
   Genes: AE015928_1_2842 or AE015928_1_3641 or AE015928_1_3855

12. FACOAL150(ISO) (rxn05249_c0), EC 6.2.1.2, 6.2.1.3
   ATP + CoA + fa3 → AMP + PPi + fa3coa  (cytosol)
   Genes: AE015928_1_2842 or AE015928_1_3641 or AE015928_1_3855

13. FACOAL160(ISO) (rxn05250_c0), EC 6.2.1.2, 6.2.1.3
   ATP + CoA + fa6 → AMP + PPi + fa6coa  (cytosol)
   Genes: AE015928_1_2842 or AE015928_1_3641 or AE015928_1_3855

14. FACOAL170(anteiso) (rxn05251_c0), EC 6.2.1.2, 6.2.1.3
   ATP + CoA + fa12 → AMP + PPi + fa12coa  (cytosol)
   Genes: AE015928_1_2842 or AE015928_1_3641 or AE015928_1_3855

15. FACOAL170(ISO) (rxn05252_c0), EC 6.2.1.2, 6.2.1.3
   ATP + CoA + fa11 → AMP + PPi + fa11coa  (cytosol)
   Genes: AE015928_1_2842 or AE015928_1_3641 or AE015928_1_3855

16. acyl-coenzyme A ligase (rxn05736_c0), EC 6.2.1.2, 6.2.1.3
   ATP + CoA + Myristic acid → H+ + AMP + PPi + Myristoyl-CoA  (cytosol)
   Genes: AE015928_1_2842 or AE015928_1_3641 or AE015928_1_3855

17. acyl-CoA oxidase (rxn09477_c0), EC 1.3.3.6
   O2 + Myristoyl-CoA → H2O2 + (2E)-Tetradecenoyl-CoA  (cytosol)
   Genes: AE015928_1_1935

18. fatty-acid-CoA ligase (decanoate transport via vectoral Co-A coupling) (rxn08448_c0), EC 6.2.1.2, 6.2.1.3
   ATP [cytosol] + CoA [cytosol] + H+ [extracellular space] + Decanoate [extracellular space] → 2 H+ [cytosol] + AMP [cytosol] + PPi [cytosol] + Decanoyl-CoA [cytosol]
   Genes: AE015928_1_2842 or AE015928_1_3641 or AE015928_1_3855

19. acyl-CoA oxidase (decanoyl-CoA), peroxisomal (rxn09479_c0), EC 1.3.3.6
   O2 + Decanoyl-CoA → H2O2 + (2E)-Decenoyl-CoA  (cytosol)
   Genes: AE015928_1_1935

20. fatty-acid-CoA ligase (dodecanoate transport via vectoral Co-A coupling) (rxn08449_c0), EC 6.2.1.2, 6.2.1.3
   ATP [cytosol] + CoA [cytosol] + H+ [extracellular space] + ddca [extracellular space] → 2 H+ [cytosol] + AMP [cytosol] + PPi [cytosol] + Lauroyl-CoA [cytosol]
   Genes: AE015928_1_2842 or AE015928_1_3641 or AE015928_1_3855

21. acyl-CoA oxidase (dodecanoyl-CoA), peroxisomal (rxn09478_c0), EC 1.3.3.6
   O2 + Lauroyl-CoA → H2O2 + (2E)-Dodecenoyl-CoA  (cytosol)
   Genes: AE015928_1_1935

22. fatty-acid-CoA ligase (tetradecanoate transport via vectoral Co-A coupling) (rxn08450_c0), EC 6.2.1.2, 6.2.1.3
   ATP [cytosol] + CoA [cytosol] + H+ [extracellular space] + Myristic acid [extracellular space] → 2 H+ [cytosol] + AMP [cytosol] + PPi [cytosol] + Myristoyl-CoA [cytosol]
   Genes: AE015928_1_2842 or AE015928_1_3641 or AE015928_1_3855

23. fatty-acid-CoA ligase (tetradecenoate transport via vectoral Co-A coupling) (rxn08451_c0), EC 6.2.1.2, 6.2.1.3
   ATP [cytosol] + CoA [cytosol] + H+ [extracellular space] + tetradecenoate [extracellular space] → H+ [cytosol] + AMP [cytosol] + PPi [cytosol] + Tetradecenoyl-CoA [cytosol]
   Genes: AE015928_1_2842 or AE015928_1_3641 or AE015928_1_3855

24. fatty-acid-CoA ligase (hexadecanoate transport via vectoral Co-A coupling) (rxn08452_c0), EC 6.2.1.2, 6.2.1.3
   ATP [cytosol] + CoA [cytosol] + H+ [extracellular space] + Palmitate [extracellular space] → 2 H+ [cytosol] + AMP [cytosol] + PPi [cytosol] + Palmitoyl-CoA [cytosol]
   Genes: AE015928_1_2842 or AE015928_1_3641 or AE015928_1_3855

25. fatty-acid-CoA ligase (hexadecenoate transport via vectoral Co-A coupling) (rxn08453_c0), EC 6.2.1.2, 6.2.1.3
   ATP [cytosol] + CoA [cytosol] + H+ [extracellular space] + hexadecenoate [extracellular space] → H+ [cytosol] + AMP [cytosol] + PPi [cytosol] + Hexadecenoyl-CoA [cytosol]
   Genes: AE015928_1_2842 or AE015928_1_3641 or AE015928_1_3855

26. fatty-acid-CoA ligase (octadecanoate transport via vectoral Co-A coupling) (rxn08454_c0), EC 6.2.1.2, 6.2.1.3
   ATP [cytosol] + CoA [cytosol] + H+ [extracellular space] + ocdca [extracellular space] → 2 H+ [cytosol] + AMP [cytosol] + PPi [cytosol] + strcoa [cytosol]
   Genes: AE015928_1_2842 or AE015928_1_3641 or AE015928_1_3855

27. acyl-CoA oxidase (octadecanoyl-CoA), peroxisomal (rxn09475_c0), EC 1.3.3.6
   H+ + O2 + strcoa → H2O2 + (2E)-Octadecenoyl-CoA  (cytosol)
   Genes: AE015928_1_1935

28. fatty-acid-CoA ligase (octadecenoate transport via vectoral Co-A coupling) (rxn08455_c0), EC 6.2.1.2, 6.2.1.3
   ATP [cytosol] + CoA [cytosol] + H+ [extracellular space] + octadecenoate [extracellular space] → H+ [cytosol] + AMP [cytosol] + PPi [cytosol] + Octadecenoyl-CoA [cytosol]
   Genes: AE015928_1_2842 or AE015928_1_3641 or AE015928_1_3855

29. fatty-acid-CoA ligase (hexanoate transport via vectoral Co-A coupling) (rxn08456_c0), EC 6.2.1.2, 6.2.1.3
   ATP [cytosol] + CoA [cytosol] + H+ [extracellular space] + Hexanoate [extracellular space] → 2 H+ [cytosol] + AMP [cytosol] + PPi [cytosol] + Hexanoyl-CoA [cytosol]
   Genes: AE015928_1_2842 or AE015928_1_3641 or AE015928_1_3855

30. fatty-acid-CoA ligase (octanoate transport via vectoral Co-A coupling) (rxn08457_c0), EC 6.2.1.2, 6.2.1.3
   ATP [cytosol] + CoA [cytosol] + H+ [extracellular space] + octanoate [extracellular space] → 2 H+ [cytosol] + AMP [cytosol] + PPi [cytosol] + Octanoyl-CoA [cytosol]
   Genes: AE015928_1_2842 or AE015928_1_3641 or AE015928_1_3855

31. octanoyl-CoA ligase (rxn09444_c0), EC 6.2.1.2, 6.2.1.3
   ATP + CoA + octanoate → H+ + AMP + PPi + Octanoyl-CoA  (cytosol)
   Genes: AE015928_1_2842 or AE015928_1_3641 or AE015928_1_3855
   MetaNetX MNXR99205

32. fatty-acid--CoA ligase (octadecynoate) (rxn09447_c0), EC 6.2.1.2, 6.2.1.3
   ATP + CoA + octadecynoate → AMP + PPi + Octadecynoyl-CoA  (cytosol)
   Genes: AE015928_1_2842 or AE015928_1_3641 or AE015928_1_3855

33. acyl-coenzyme A ligase (rxn09449_c0), EC 6.2.1.2, 6.2.1.3
   ATP + CoA + ocdca → H+ + AMP + PPi + strcoa  (cytosol)
   Genes: AE015928_1_2842 or AE015928_1_3641 or AE015928_1_3855
   MetaNetX MNXR99164

34. acyl-coenzyme A ligase (rxn09452_c0), EC 6.2.1.2, 6.2.1.3
   ATP + CoA + ddca → H+ + AMP + PPi + Lauroyl-CoA  (cytosol)
   Genes: AE015928_1_2842 or AE015928_1_3641 or AE015928_1_3855
   MetaNetX MNXR120051

35. fatty-acid--CoA ligase (decanoate), peroxisomal (rxn09453_c0), EC 6.2.1.2, 6.2.1.3
   ATP + CoA + Decanoate → H+ + AMP + PPi + Decanoyl-CoA  (cytosol)
   Genes: AE015928_1_2842 or AE015928_1_3641 or AE015928_1_3855
   MetaNetX MNXR118203

36. fatty-acid--CoA ligase (Iso-C16:1) (rxn10019_c0), EC 6.2.1.2, 6.2.1.3
   ATP + CoA + Fatty acid (Iso-C16:1) ⇌ H+ + AMP + PPi + Iso-C16:1 CoA  (cytosol)
   Genes: AE015928_1_2842 or AE015928_1_3641 or AE015928_1_3855

37. fatty-acid--CoA ligase (anteiso-C17:1) (rxn10020_c0), EC 6.2.1.2, 6.2.1.3
   ATP + CoA + Fatty acid (Anteiso-C17:1) ⇌ H+ + AMP + PPi + Anteiso-C17:1 CoA  (cytosol)
   Genes: AE015928_1_2842 or AE015928_1_3641 or AE015928_1_3855

38. fatty-acid--CoA ligase (Iso-C17:1) (rxn10021_c0), EC 6.2.1.2, 6.2.1.3
   ATP + CoA + Fatty acid (Iso-C17:1) ⇌ H+ + AMP + PPi + Iso-C17:1 CoA  (cytosol)
   Genes: AE015928_1_2842 or AE015928_1_3641 or AE015928_1_3855

39. fatty-acid--CoA ligase (Iso-C14:0) (rxn10404_c0), EC 6.2.1.2, 6.2.1.3
   ATP + CoA + fa1 → AMP + PPi + Iso-C14:0 CoA  (cytosol)
   Genes: AE015928_1_2842 or AE015928_1_3641 or AE015928_1_3855

40. fatty-acid--CoA ligase (anteiso-C15:0) (rxn10405_c0), EC 6.2.1.2, 6.2.1.3
   ATP + CoA + fa4 → AMP + PPi + Anteiso-C15:0 CoA  (cytosol)
   Genes: AE015928_1_2842 or AE015928_1_3641 or AE015928_1_3855

41. fatty-acid--CoA ligase (Iso-C15:0) (rxn10406_c0), EC 6.2.1.2, 6.2.1.3
   ATP + CoA + fa3 → AMP + PPi + Iso-C15:0 CoA  (cytosol)
   Genes: AE015928_1_2842 or AE015928_1_3641 or AE015928_1_3855

42. fatty-acid--CoA ligase (Iso-C16:0) (rxn10407_c0), EC 6.2.1.2, 6.2.1.3
   ATP + CoA + fa6 → AMP + PPi + Iso-C16:0 CoA  (cytosol)
   Genes: AE015928_1_2842 or AE015928_1_3641 or AE015928_1_3855

43. fatty-acid--CoA ligase (Iso-C17:0) (rxn10409_c0), EC 6.2.1.2, 6.2.1.3
   ATP + CoA + fa11 → AMP + PPi + Iso-C17:0 CoA  (cytosol)
   Genes: AE015928_1_2842 or AE015928_1_3641 or AE015928_1_3855

44. acyl coa transferase (c18:1(c9)) (rxn12282_c0), EC 6.2.1.2, 6.2.1.3
   ATP + CoA + Oleate → H+ + AMP + PPi + cis-octadec-9-enoyl-coa  (cytosol)
   Genes: AE015928_1_2842 or AE015928_1_3641 or AE015928_1_3855
   MetaNetX MNXR122919

Genes: AE015928_1_2842, AE015928_1_3641, AE015928_1_3855, AE015928_1_2987, AE015928_1_1935